Thiamine metabolism in Nostoc sp. (strain ATCC 29411 / PCC 7524)
Subsystem of Path2Models BMID000000142643, a genome-scale metabolic model of Nostoc sp. (strain ATCC 29411 / PCC 7524). It holds 9 reactions and 11 genes.
The model assigns no subsystems; reactions are grouped by the KEGG pathway of their KEGG reaction, so a group may be only a fragment of its pathway. Arrows are two-way because the pipeline did not curate directions.

1. Thiamin hydrolase, EC 3.5.99.2
   H2O + Thiamine <=> H(+) + 4-amino-5-hydroxymethyl-2-methylpyrimidine + 5-(2-hydroxyethyl)-4-methylthiazole  (intracellular)
   Genes: Nos7524_4426

2. R03472
   4-amino-5-hydroxymethyl-2-methylpyrimidine <=> 5-amino-1-(5-phosphonato-D-ribosyl)imidazol-3-ium  (intracellular)
   Genes: Nos7524_5203

3. ATP:4-amino-5-hydroxymethyl-2-methylpyrimidine 5-phosphotransferase, EC 2.7.1.49
   H(+) + ADP + 4-amino-2-methyl-5-phosphonatomethylpyrimidine(2-) <=> ATP + 4-amino-5-hydroxymethyl-2-methylpyrimidine  (intracellular)
   Genes: Nos7524_5298

4. L-cysteine:[ThiI] sulfurtransferase, EC 2.8.1.7
   L-cysteine zwitterion + [Enzyme]-cysteine <=> L-alanine zwitterion + [Enzyme]-S-sulfanylcysteine  (intracellular)
   Genes: Nos7524_0612 or Nos7524_1240 or Nos7524_1329 or Nos7524_2580 or Nos7524_4037

5. ATP:4-amino-2-methyl-5-phosphomethylpyrimidine phosphotransferase, EC 2.7.4.7
   2-Methyl-4-amino-5-hydroxymethylpyrimidine diphosphate + ADP <=> ATP + 4-amino-2-methyl-5-phosphonatomethylpyrimidine(2-)  (intracellular)
   Genes: Nos7524_5298

6. 2-methyl-4-amino-5-hydroxymethylpyrimidine-diphosphate:4-methyl-5-(2-phosphoethyl)-thiazole 2-methyl-4-aminopyridine-5-methenyltransferase, EC 2.5.1.3
   H(+) + 2-Methyl-4-amino-5-hydroxymethylpyrimidine diphosphate + 4-methyl-5-(2-phosphonatooxyethyl)thiazole(2-) <=> diphosphate(3-) + thiamine(1+) monophosphate(2-)  (intracellular)
   Genes: Nos7524_2406

7. ATP:thiamin-phosphate phosphotransferase, EC 2.7.4.16
   ATP + thiamine(1+) monophosphate(2-) <=> ADP + Thiamine diphosphate  (intracellular)
   Genes: Nos7524_5282

8. Thiamin diphosphate phosphohydrolase, EC 3.6.1.15
   H2O + Thiamine diphosphate <=> H(+) + thiamine(1+) monophosphate(2-) + phosphate  (intracellular)
   Genes: Nos7524_5282

9. 1-Deoxy-D-xylulose-5-phosphate pyruvate-lyase (carboxylating), EC 2.2.1.7
   H(+) + pyruvate + D-glyceraldehyde 3-phosphate <=> CO(2) + 1-deoxy-D-xylulose 5-phosphate(2-)  (intracellular)
   Genes: Nos7524_4522